Cardiolipin Biosynthesis CL(i-13:0/i-13:0/i-22:0/i-13:0) (SMP0057501, PW058422)

Organism: Homo sapiens
Category: Disease

Reactions
1. NADH + Dihydroxyacetone phosphate + Hydrogen Ion => NAD + Glycerol 3-phosphate; catalysed by Glycerol-3-phosphate dehydrogenase [NAD(+)], cytoplasmic (GPD1)
2. Isotridecanoyl-CoA + Glycerol 3-phosphate => Coenzyme A + LPA(i-13:0/0:0); catalysed by Glycerol-3-phosphate acyltransferase 1, mitochondrial (GPAM)
3. LPA(i-13:0/0:0) + Isotridecanoyl-CoA => Coenzyme A + PA(i-13:0/i-13:0); catalysed by 1-acyl-sn-glycerol-3-phosphate acyltransferase epsilon (AGPAT5)
4. Cytidine triphosphate + PA(i-13:0/i-13:0) => CDP-DG(i-13:0/i-13:0) + Pyrophosphate; catalysed by Phosphatidate cytidylyltransferase 2 (CDS2); EC 2.7.7.41
5. CDP-DG(i-13:0/i-13:0) + Glycerol 3-phosphate => Cytidine monophosphate + PGP(i-13:0/i-13:0); catalysed by CDP-diacylglycerol--glycerol-3-phosphate 3-phosphatidyltransferase, mitochondrial (PGS1); EC 2.7.8.5
6. Water + PGP(i-13:0/i-13:0) => Phosphate + PG(i-13:0/i-13:0); catalysed by Phosphatidylglycerophosphatase and protein-tyrosine phosphatase 1 (PTPMT1)
7. CDP-DG(i-22:0/i-13:0) + PG(i-13:0/i-13:0) => CL(i-13:0/i-13:0/i-22:0/i-13:0) + Cytidine monophosphate; catalysed by Cardiolipin synthase (CRLS1)

Linked pathways
Glycolysis via Dihydroxyacetone phosphate

Proteins
Phosphatidate cytidylyltransferase 2 (CDS2, O95674); Cardiolipin synthase (CRLS1, Q9UJA2); CDP-diacylglycerol--glycerol-3-phosphate 3-phosphatidyltransferase, mitochondrial (PGS1, Q32NB8); Glycerol-3-phosphate acyltransferase 1, mitochondrial (GPAM, Q9HCL2); Glycerol-3-phosphate dehydrogenase [NAD(+)], cytoplasmic (GPD1, P21695); Phosphatidylglycerophosphatase and protein-tyrosine phosphatase 1 (PTPMT1, Q8WUK0); 1-acyl-sn-glycerol-3-phosphate acyltransferase epsilon (AGPAT5, Q9NUQ2)

Metabolites
CDP-DG(i-13:0/i-13:0); CDP-DG(i-22:0/i-13:0); CL(i-13:0/i-13:0/i-22:0/i-13:0); Coenzyme A; Cytidine monophosphate; Cytidine triphosphate; Dihydroxyacetone phosphate; Glycerol 3-phosphate; Hydrogen Ion; Isotridecanoyl-CoA; LPA(i-13:0/0:0); NAD; NADH; PA(i-13:0/i-13:0); PG(i-13:0/i-13:0); PGP(i-13:0/i-13:0); Phosphate; Pyrophosphate; Water

Description
Cardiolipin (CL) is an important component of the inner mitochondrial membrane where it constitutes about 20% of the total lipid composition. It is essential for the optimal function of numerous enzymes that are involved in mitochondrial energy metabolism. (Wikipedia) Cardiolipin biosynthesis occurs mainly in the mitochondria, but there also exists an alternative synthesis route for CDP-diacylglycerol that takes place in the endoplasmic reticulum. This second route may supplement this pathway. All membrane-localized enzymes are coloured dark green in the image. First, dihydroxyacetone phosphate (or glycerone phosphate) from glycolysis is used by the cytosolic enzyme glycerol-3-phosphate dehydrogenase [NAD(+)] to synthesize sn-glycerol 3-phosphate. Second, the mitochondrial outer membrane enzyme glycerol-3-phosphate acyltransferase esterifies an acyl-group to the sn-1 position of sn-glycerol 3-phosphate to form 1-acyl-sn-glycerol 3-phosphate (lysophosphatidic acid or LPA). Third, the enzyme 1-acyl-sn-glycerol-3-phosphate acyltransferase converts LPA into phosphatidic acid (PA or 1,2-diacyl-sn-glycerol 3-phosphate) by esterifying an acyl-group to the sn-2 position of the glycerol backbone. PA is then transferred to the inner mitochondrial membrane to continue cardiolipin synthesis. Fourth, magnesium-dependent phosphatidate cytidylyltransferase catalyzes the conversion of PA into CDP-diacylglycerol. Fifth, CDP-diacylglycerol--glycerol-3-phosphate 3-phosphatidyltransferase synthesizes phosphatidylglycerophosphate (PGP). Sixth, phosphatidylglycerophosphatase and protein-tyrosine phosphatase dephosphorylates PGP to form phosphatidylglycerol (PG). Last, cardiolipin synthase catalyzes the synthesis of cardiolipin by transferring a phosphatidyl group from a second CDP-diacylglycerol to PG. It requires a divalent metal cation cofactor. Newly synthesized cardiolipins undergo remodeling, a process carried out by the enzyme tafazzin. A mutated tafazzin gene disrupts this post-synthetic remodeling and causes Barth syndrome (BTHS), an X-linked human disease (PMID: 16973164). BTHS patients seem to lack acyl specificity and consequently, many potential cardiolipin species can exist (PMID: 16226238).

References
PMID 16678169, PMID 21173190, PMID 22409430, PMID 18238778, PMID 16460752, PMID 24549054, PMID 7772607, PMID 14702039, PMID 17974005